EMBL GEMs Intestinibacter bartlettii DSM 16795: Galactose metabolism
Organism: Intestinibacter bartlettii DSM 16795
3 reactions and 1 gene.
The model file names no subsystems; reactions are grouped by the subsystem or pathway that their identifiers have in BiGG, VMH, KEGG or MetaCyc, so a group may be only a fragment of its pathway.

reaction | equation | compartment | EC | gene rule | PMID
6PGALSZ: 6-phospho-beta-galactosidase | H2O + Lactose-6-phosphate => D-Glucose + D-Galactose 6-phosphate | cytosol | - | gmuD | -
GAL6PI: Galactose-6-phosphate isomerase | D-Galactose 6-phosphate <=> D-Tagatose 6-phosphate | cytosol | - | - | -
GALT: Galactose 1 phosphate uridylyltransferase | Alpha-D-Galactose 1-phosphate + H+ + UTP <=> Diphosphate + UDPgalactose | cytosol | 2.7.7.64 | - | -